One subsystem of AGORA2 Helicobacter pylori F57, a genome-scale metabolic model of Helicobacter pylori F57, version 2.01: 4 reactions and 4 genes.
Reactions are grouped by the subsystem they have in other AGORA2 strains.

1. L-histidinol:NAD+ oxidoreductase
   L-Histidinol + NAD+ ⇌ H+ + L-Histidinal + NADH  (cytoplasm)
   Genes: WP_014535657.1 or WP_014535657.1

2. L-histidinal:NAD+ oxidoreductase
   H2O + L-Histidinal + NAD+ → 2 H+ + L-histidine + NADH  (cytoplasm)
   Genes: WP_014535657.1 or WP_014535657.1

3. iad[c] amidohydrolase, EC 3.5.1.4
   H2O + Indole-3-acetamide → indole-3-acetate + Ammonium  (cytoplasm)
   Genes: HPF57_RS01735

4. Imidazolonepropionase, EC 3.5.2.7
   4-Imidazolone-5-propanoate + H2O → N-Formimidoyl-L-glutamate + H+  (cytoplasm)
   Genes: HPF57_RS07470 or WP_000604425.1

Subsystem: Histidine metabolism